AGORA2 Campylobacter jejuni subsp jejuni LMG 23223: Aminosugar metabolism
Organism: Campylobacter jejuni subsp jejuni LMG 23223
10 reactions and 13 genes.

1. N-Acetylneuraminate 9-Phosphate Pyruvate-Lyase (Pyruvate-Phosphorylating), EC 2.5.1.57
   N-acetyl-D-mannosamine 6-phosphate(2-) + H2O + Phosphoenolpyruvate -> N-Acetylneuraminate 9-phosphate + phosphate  (cytosol)
   Genes: WP_002852836.1

2. UDPglucosamine 4-epimerase
   UDP-glucosamine <-> UDP-galactosamine  (cytosol)
   Genes: CJE104_RS08170 or CJE104_RS00160 or WP_002872230.1

3. Glutamine-Fructose-6-Phosphate Transaminase, EC 2.6.1.16
   D-Fructose 6-phosphate + L-glutamine -> D-Glucosamine 6-phosphate + L-glutamate  (cytosol)
   Genes: 889241.3.943.peg

4. UDP-N-Acetylglucosamine Diphosphorylase, EC 2.7.7.23
   N-Acetyl-D-glucosamine 1-phosphate + H+ + UTP -> Diphosphate + UDP-N-acetyl-alpha-D-glucosamine(2-)  (cytosol)
   Genes: 889241.3.1232_5_4.peg

5. UDP-N-acetylglucosamine 2-epimerase, EC 5.1.3.14
   UDP-N-acetyl-alpha-D-glucosamine(2-) <-> UDP-N-acetyl-D-mannosamine  (cytosol)
   Genes: CJE104_RS01275 or WP_032599544.1

6. UDP-N-acetyl-D-glucosamine 2-epimerase (Hydrolysis), EC 3.2.1.183, 5.1.3.14, 5.1.3.7
   H2O + UDP-N-acetyl-alpha-D-glucosamine(2-) <-> N-acetyl-D-mannosamine + H+ + UDP  (cytosol)
   Genes: CJE104_RS01275 or WP_032599544.1

7. N-acetylneuraminate synthase, EC 2.5.1.56, 4.1.3.19
   N-acetyl-D-mannosamine + H2O + Phosphoenolpyruvate -> N-acetylneuraminate + phosphate  (cytosol)
   Genes: WP_002872957.1 or WP_002852836.1

8. UDP-N-Acetylglucosamine 4-Epimerase, EC 5.1.3.7
   UDP-N-acetyl-alpha-D-glucosamine(2-) <-> UDP-N-acetyl-D-galactosamine(2-)  (cytosol)
   Genes: WP_002872230.1 or CJE104_RS00160 or CJE104_RS08170

9. UDP-N-acetylglucosamine acyltransferase, EC 2.3.1.129
   (R)-3-Hydroxytetradecanoyl-[acyl-carrier protein] + UDP-N-acetyl-alpha-D-glucosamine(2-) <-> acyl carrier protein + UDP-3-O-(3-hydroxytetradecanoyl)-N-acetylglucosamine  (cytosol)
   Genes: CJE104_RS00990 or WP_002869712.1

10. UDP-N-acetylglucosamine 1-carboxyvinyltransferase (EC 2.5.1.7)
   Phosphoenolpyruvate + UDP-N-acetyl-alpha-D-glucosamine(2-) <-> phosphate + UDP-N-acetyl-3-O-(1-carboxyvinyl)-D-glucosamine  (cytosol)
   Genes: WP_002872855.1 or CJE104_RS02245